Onion_yellows_phytoplasma_OY-M_SEED_model (yw595/SEED): genome-scale metabolic model of Onion yellows phytoplasma
File Seed262768.1.xml in the GitHub repository yw595/SEED.

The model has 306 reactions, 408 metabolites and 199 genes. Metabolites by compartment: cytosol 287, extracellular 121.
The model file names no subsystems; reactions are grouped by the subsystem or pathway that their identifiers have in BiGG, VMH, KEGG or MetaCyc, so a group may be only a fragment of its pathway.

Subsystems (reactions, genes):
- Reactions with no subsystem: 69, 14
- Exchange and demand reactions: 61, 0
- Transport: 57, 17
- pyrimidine conversions: 14, 15
- Pyrimidine metabolism: 9, 5
- Purine metabolism: 9, 4
- Folate Biosynthesis: 8, 5
- Amino sugar and nucleotide sugar metabolism: 5, 2
- Glycolysis and Gluconeogenesis: 4, 4
- Pyridoxin (Vitamin B6) Biosynthesis: 4, 2
- Glycolysis / Gluconeogenesis: 4, 2
- Pyruvate metabolism II: acetyl-CoA, acetogenesis from pyruvate: 3, 3
- Formaldehyde assimilation: Ribulose monophosphate pathway: 3, 2
- Purine conversions: 3, 2
- MLST: 3, 2
- Macromolecule biosynthesis: 3, 115
- Glycerol and Glycerol-3-phosphate Uptake and Utilization: 2, 1
- Pyruvate metabolism I: anaplerotic reactions, PEP: 2, 2
- Pterin biosynthesis: 2, 1
- NAD and NADP cofactor biosynthesis global: 2, 2
- Vitamin B6 metabolism: 2, 1
- Carbon fixation in photosynthetic organisms: 2, 1
- Nicotinate and nicotinamide metabolism: 2, 1
- Riboflavin metabolism: 2, 1
- Fermentations: Mixed acid: 1, 1
- TCA Cycle: 1, 1
- Glutathione metabolism: 1, 1
- tRNA processing: 1, 4
- Glutamine, Glutamate, Aspartate and Asparagine Biosynthesis: 1, 1
- Threonine anaerobic catabolism gene cluster: 1, 1
- Fructose and mannose metabolism: 1, 1
- Glu-tRNA(Gln) transamidation: 1, 1
- Fatty Acid Biosynthesis FASII: 1, 1
- (aminomethyl)phosphonate degradation: 1, 1
- Sucrose utilization: 1, 2
- Lipoic acid metabolism: 1, 1
- sedoheptulose bisphosphate bypass: 1, 1
- superpathway of phospholipid biosynthesis I (bacteria): 1, 2
- D-Tagatose and Galactitol Utilization: 1, 1
- Nudix proteins (nucleoside triphosphate hydrolases): 1, 1
- Hexitol degradation: 1, 1
- Calvin-Benson cycle: 1, 1
- Valine, leucine and isoleucine biosynthesis: 1, 0
- Arginine and proline metabolism: 1, 0
- Lysine biosynthesis: 1, 0
- Nitrogen metabolism: 1, 0
- aminopropanol phosphate biosynthesis II: 1, 0
- Tropane, piperidine and pyridine alkaloid biosynthesis: 1, 0
- Lysine degradation: 1, 0
- Cysteine and methionine metabolism: 1, 1
- Phenylalanine metabolism: 1, 1
- Pentose and glucuronate interconversions: 1, 1
- Glycine, serine and threonine metabolism: 1, 1
- Alanine, aspartate and glutamate metabolism: 1, 1
- Pyruvate metabolism: 1, 1

Biomass reaction Biomass: 35.2379 H2O + 40.0531 ATP + 0.0191131 NAD + 0.0191131 NADP + 0.0191131 CoA + 0.0191131 FAD + 0.0191131 Pyridoxal phosphate + 0.0191131 S-Adenosyl-L-methionine + 0.303346 L-Glutamate + 0.0191131 Mn2+ + 0.475734 Glycine + 0.0191131 Zn2+ + 0.310965 L-Alanine + 0.0655116 GTP + 0.376206 L-Lysine + 0.172388 L-Aspartate + 0.0191131 Sulfate + 0.224771 L-Arginine + 0.0403616 CTP + 0.303346 L-Glutamine + 0.251915 L-Serine + 0.0191131 Cu2+ + 0.13191 L-Methionine + 0.0436068 UTP + 0.0191131 Ca2+ + 0.0633359 L-Tryptophan + 0.20477 L-Phenylalanine + 0.129053 L-Tyrosine + 0.0661932 L-Cysteine + 0.0191131 Cl- + 0.403826 L-Leucine + 0.0142415 dATP + 0.0191131 Putrescine + 0.095242 L-Histidine + 0.18715 L-Proline + 0.172388 L-Asparagine + 0.0191131 Co2+ + 0.357634 L-Valine + 0.217152 L-Threonine + 0.0191131 K+ + 0.0191131 Riboflavin + 0.00546627 dGTP + 0.0191131 Mg_Mg + 0.0191131 Spermidine + 0.314298 L-Isoleucine + 0.00546627 dCTP + 0.0142415 TTP + 0.0191131 Fe2+ + 0.0191131 fe3 + 0.0187434 tcam + 0.0191131 ACP + Protein biosynthesis + DNA replication + RNA transcription => 40 ADP + 39.9809 Phosphate + 0.163407 PPi + 40 H+ + Biomass + 0.0191131 apo-ACP